Cysteine and methionine metabolism in Lactobacillus amylovorus GRL 1112
Subsystem of Lactobacillus amylovorus GRL 1112 (Tjmoutinho/Lactobacillus), a genome-scale metabolic model of Lactobacillus amylovorus GRL 1112. It holds 7 reactions and 9 genes.
The model file names no subsystems; reactions are grouped by the subsystem or pathway that their identifiers have in BiGG, VMH, KEGG or MetaCyc, so a group may be only a fragment of its pathway.

reaction | equation | compartment | EC | gene rule | PMID
rxn01021_c: Methylthioadenosine methylthioribohydrolase | H2O + 5-Methylthioadenosine <=> Adenine + 5-Methylthio-D-ribose | cytosol | 3.2.2.16, 3.2.2.9 | 695560_._3_._peg_._857 and 695560_._3_._peg_._857 | -
rxn00143_c: S-Adenosyl-L-homocysteine homocysteinylribohydrolase | H2O + S-Adenosyl-homocysteine <=> Adenine + S-Ribosylhomocysteine | cytosol | 3.2.2.9 | 695560_._3_._peg_._857 and 695560_._3_._peg_._857 | -
rxn00649_c: O3-acetyl-L-serine:hydrogen-sulfide 2-amino-2-carboxyethyltransferase | H2S + O-Acetyl-L-serine => Acetate + L-Cysteine | cytosol | 2.5.1.47, 2.5.1.65 | 695560_._3_._peg_._1376 or 695560_._3_._peg_._1377 | -
rxn02228_c: 3-Mercaptolactate:NAD+ oxidoreductase | NAD + 3-Mercaptolactate <=> NADH + H+ + Mercaptopyruvate | cytosol | 1.1.1.27 | 695560_._3_._peg_._1672 or 695560_._3_._peg_._285 or 695560_._3_._peg_._947 | -
rxn01304_c: Succinyl-CoA:L-homoserine O-succinyltransferase | Succinyl-CoA + L-Homoserine => CoA + O-Succinyl-L-homoserine | cytosol | 2.3.1.46 | 695560_._3_._peg_._1375 | -
rxn00452_c: S-Adenosyl-L-methionine:L-homocysteine S-methyltransferase | S-Adenosyl-L-methionine + Homocysteine => S-Adenosyl-homocysteine + L-Methionine + H+ | cytosol | 2.1.1.10 | 695560_._3_._peg_._1049 | -
rxn00126_c: ATP:L-methionine S-adenosyltransferase | H2O + ATP + L-Methionine => Phosphate + PPi + S-Adenosyl-L-methionine + H+ | cytosol | 2.5.1.6 | 695560_._3_._peg_._1799 | -

Genes: 695560_._3_._peg_._857, 695560_._3_._peg_._1049, 695560_._3_._peg_._1376, 695560_._3_._peg_._1377, 695560_._3_._peg_._1799, 695560_._3_._peg_._1672, 695560_._3_._peg_._285, 695560_._3_._peg_._947, 695560_._3_._peg_._1375